1-Acyl-sn-glycero-3-phosphoethanolamine (N-C16:0) metabolism (SMP0700716)

Organism: Weissella cibaria
Category: Metabolite Pathway / Metabolic
Propagated by homology from SMP0653487

Summary:
The metabolism of 1-Acyl-sn-glycero-3-phosphoethanolamine compounds represents a tightly coordinated sequence of biosynthetic and degradative processes that connect lipid metabolism with central carbon pathways such as glycolysis. The pathway typically begins with the formation of glycerol 3-phosphate, generated through the NADPH-dependent reduction of dihydroxyacetone phosphate (DHAP) by glycerol-3-phosphate dehydrogenase, linking the lipid pathway to glycolytic intermediates. This glycerol 3-phosphate then serves as a foundational scaffold for phospholipid biosynthesis. In the first acylation step, glycerol-3-phosphate acyltransferase transfers an acyl group from a corresponding acyl-CoA (such as lauroyl-, myristoyl-, or palmitoyl-CoA) to the sn-1 position, producing a lysophosphatidic acid (LysoPA) species. A second acyl chain, typically unsaturated, is added at the sn-2 position by 1-acylglycerol-3-phosphate O-acyltransferase, forming a fully acylated phosphatidic acid (PA). This PA is then activated by CDP-diglyceride synthetase using cytidine triphosphate (CTP) to yield CDP-diacylglycerol (CDP-DG), a key intermediate in the biosynthesis of phospholipids. Through the action of phosphatidylserine synthase, L-serine is incorporated to form phosphatidylserine (PS), which is subsequently decarboxylated by phosphatidylserine decarboxylase to produce phosphatidylethanolamine (PE). This PE can then undergo N-acylation of its ethanolamine headgroup, catalyzed by phospholipase A1, which transfers an additional acyl group (often saturated) from an acyl-CoA to form 1-Acyl-sn-glycero-3-phosphoethanolamine (N-acyl-PE). At this point, the N-acyl-PE molecule may function as a membrane-associated signaling or structural lipid. However, it can also be routed back into central metabolism. Glycerophosphoryl diester phosphodiesterase hydrolyzes the compound to yield 1-acyl-sn-glycerol 3-phosphate, ethanolamine, and a proton. The liberated ethanolamine is further catabolized by ethanolamine ammonia-lyase, which converts it into acetaldehyde and ammonia. Acetaldehyde is then oxidized by acetaldehyde dehydrogenase in the presence of NAD⁺ and Coenzyme A to form acetyl-CoA, a core metabolic intermediate that feeds directly into the TCA cycle or glycolysis via the acetyl-CoA.